lgmncmodiMM904_NADcorrected_1127_MTHFDi (tlawrence3/Tasmanian-Devil): genome-scale metabolic model of Saccharomyces cerevisiae S288C
File lgmncmodiMM904_NADcorrected_1127_MTHFDi.mat in the GitHub repository tlawrence3/Tasmanian-Devil.
lgmncmodiMM904_NADcorrected_1127_MTHFDi

The model has 803 reactions, 563 metabolites and 572 genes. Metabolites by compartment: cytosol 335, mitochondrion 115, extracellular space 86, endoplasmic reticulum 9, vacuole 8, peroxisome 7, nucleus 3.
The model file names no subsystems; reactions are grouped by the subsystem or pathway that their identifiers have in BiGG, VMH, KEGG or MetaCyc, so a group may be only a fragment of its pathway.

Subsystems (reactions, genes):
- Transport, extracellular: 67, 56
- Transport, Mitochondrial: 65, 11
- Exchange/demand reaction: 64, 0
- Nucleotide Salvage Pathway: 55, 27
- Cofactor and Prosthetic Group Biosynthesis: 37, 27
- Alternate Carbon Metabolism: 25, 43
- Complex Alcohol Metabolism: 22, 17
- Reactions with no subsystem: 22, 28
- Purine and Pyrimidine Biosynthesis: 20, 22
- Tyrosine, Tryptophan, and Phenylalanine Metabolism: 19, 21
- Transport: 19, 14
- Valine, leucine, and isoleucine metabolism: 18, 12
- Exchange and demand reactions: 17, 0
- Pyruvate metabolism: 16, 23
- Glycolysis / Gluconeogenesis: 16, 31
- Sterol Metabolism: 16, 15
- Citric Acid Cycle: 15, 23
- Folate Metabolism: 15, 12
- Arginine and proline metabolism: 13, 14
- Methionine Metabolism: 13, 14
- Transport, Vacuolar: 13, 4
- Threonine and Lysine Metabolism: 12, 9
- Pentose phosphate pathway: 12, 17
- Phospholipid Biosynthesis: 10, 13
- Quinone Biosynthesis: 9, 9
- Histidine metabolism: 9, 11
- Transport, Endoplasmic Reticular: 8, 0
- Glycine and Serine Metabolism: 8, 13
- Glutamate metabolism: 8, 8
- Thiamine metabolism: 7, 1
- Glycine, serine and threonine metabolism: 7, 6
- Alanine and Aspartate Metabolism: 7, 9
- Oxidative Phosphorylation: 7, 27
- Sterol Biosynthesis: 7, 5
- Anaplerotic Reactions: 6, 7
- Ubiquinone Biosynthesis: 5, 0
- Tryptophan metabolism: 5, 6
- Cysteine Metabolism: 5, 7
- Fatty Acid Metabolism: 5, 5
- Transport, Peroxisomal: 5, 0
- Cholesterol metabolism: 5, 5
- Heme Biosynthesis: 4, 2
- Transport, Nuclear: 4, 0
- Glycerophospholipid metabolism: 4, 4
- Glycerolipid metabolism: 4, 5
- Fatty acid elongation: 4, 4
- Fructose and mannose metabolism: 4, 5
- Methylglyoxal Metabolism: 4, 4
- Nucleotides: 3, 3
- Riboflavin metabolism: 3, 3
- Galactose metabolism: 3, 4
- Phospholipid Metabolism: 3, 2
- Starch and sucrose metabolism: 2, 7
- Aminosugars metabolism: 2, 2
- Urea cycle/amino group metabolism: 2, 2
- Nitrogen metabolism: 2, 1
- Glycine, serine, alanine, and threonine metabolism: 2, 2
- Butanoate metabolism: 2, 1
- Glycoprotein Metabolism: 2, 7
- Proline Metabolism: 2, 1
- Purine synthesis: 2, 2
- Cell Envelope Biosynthesis: 2, 4
- Purine metabolism: 2, 2
- Sphingolipid metabolism: 2, 2
- NAD Biosynthesis: 2, 3
- Inositol phosphate metabolism: 2, 1
- Propanoate metabolism: 1, 0
- Transport of unknown mechanism: 1, 0
- Lysine metabolism: 1, 0
- Pantothenate and CoA biosynthesis: 1, 1
- IMP Biosynthesis: 1, 1
- Asparagine metabolism: 1, 4
- Steroid biosynthesis: 1, 1
- Carnitine shuttle: 1, 2
- Fatty Acid Degradation: 1, 3
- Methane metabolism: 1, 3
- Terpenoid backbone biosynthesis: 1, 0
- GlycolysisGluconeogenesis: 1, 1
- Glutathione metabolism: 1, 5
- --: 1, 0
- Nicotinate and nicotinamide metabolism: 1, 1
- TCA cycle: 1, 2
- Aromatic Compounds Degradation, Phenylacetyl CoA Catabolom: 1, 4
- D-Alanine metabolism: 1, 0
- Methionine and cysteine metabolism: 1, 0
- Cofactor and Prosthetic Group Metabolism: 1, 3
- Tyrosine metabolism: 1, 1

Biomass reaction biomass_published: 1.1348 1 3 beta D Glucan [cytosol] + 0.4588 L_Alanine [cytosol] + 1.3076 AMP [cytosol] + 0.1607 L_Arginine [cytosol] + 0.1017 L_Asparagine [cytosol] + 0.2975 L_Aspartate [cytosol] + 1e-06 cAMP [cytosol] + 1e-06 Chitin monomer [cytosol] + 0.0471 CMP [cytosol] + 1e-06 Coenzyme_A [cytosol] + 0.0066 L_Cysteine [cytosol] + 0.0036 dTMP [cytosol] + 0.0007 Ergosterol [cytosol] + 1e-06 Flavin adenine dinucleotide oxidized [cytosol] + 0.1054 L_Glutamine [cytosol] + 0.3018 L_Glutamate [cytosol] + 0.2904 Glycine [cytosol] + 0.5185 Glycogen [cytosol] + 0.0484 GMP [cytosol] + 1e-06 Reduced_glutathione [cytosol] + 0.0663 L_Histidine [cytosol] + 0.1927 L_Isoleucine [cytosol] + 0.2964 L_Leucine [cytosol] + 0.2862 L_Lysine [cytosol] + 0.8079 Mannan [cytosol] + 0.0507 L_Methionine [cytosol] + 1e-06 Nicotinamide adenine dinucleotide [cytosol] + 0.1339 L_Phenylalanine [cytosol] + 1e-06 Protoheme [mitochondrion] + 0.1647 L_Proline [cytosol] + 1e-06 Ubiquinone_6 [mitochondrion] + 0.00099 Riboflavin [cytosol] + 0.1854 L_Serine [cytosol] + 1e-06 5 6 7 8 Tetrahydrofolate [cytosol] + 1e-06 Thiamin_triphosphate [cytosol] + 0.1914 L_Threonine [cytosol] + 0.0234 Trehalose [cytosol] + 0.0284 L_Tryptophan [cytosol] + 0.102 L_Tyrosine [cytosol] + 0.0599 UMP [cytosol] + 0.2646 L_Valine [cytosol] + 0.0015 zymosterol [cytosol] =>